One subsystem of AGORA2 Lactobacillus crispatus JV V01, a genome-scale metabolic model of Lactobacillus crispatus JV V01, version 2.01: 60 reactions and 54 genes.
Reactions are grouped by the subsystem they have in other AGORA2 strains.

- 2,3-cyclic UMP(1-) + H2O -> 3-UMP(2-) + H+ in the cytoplasm. 2,3-Cyclic UMP 3-nucleotidohydrolase (EC 3.1.4.16), encoded by WP_005720408.1 or HMPREF0506_RS06715. MetaNetX MNXR34.
- 2,3-Cyclic CMP + H2O -> 3-cmp + H+ in the cytoplasm. 2,3-Cyclic CMP 3-nucleotidohydrolase (EC 3.1.4.16), encoded by HMPREF0506_RS06715 or WP_005720408.1. MetaNetX MNXR35.
- 2,3-Cyclic AMP + H2O -> 3-AMP(2-) + H+ in the cytoplasm. 2,3-Cyclic AMP 3-nucleotidohydrolase (EC 3.1.4.16), encoded by HMPREF0506_RS06715 or WP_005720408.1. MetaNetX MNXR36.
- 2,3-Cyclic GMP + H2O -> 3-GMP + H+ in the cytoplasm. 2,3-Cyclic GMP 3-nucleotidohydrolase (EC 3.1.4.16), encoded by HMPREF0506_RS06715 or WP_005720408.1. MetaNetX MNXR37.
- AMP + ATP <-> 2 ADP in the cytoplasm. Adenylate Kinase (EC 2.7.4.3), encoded by 491076.4.1473_17.peg. Rhea 12976; KEGG R00127; MetaNetX MNXR95450.
- AMP + dTTP <-> ADP + dTDP in the cytoplasm. adenylate kinase (dTTP), encoded by 491076.4.1473_17.peg.
- AMP + triphosphate(5-) <-> ADP + Diphosphate in the cytoplasm. adenylate kinase (Inorganic triphosphate) (EC 2.7.4.3), encoded by WP_005718497.1 or HMPREF0506_RS07365 or E6A57_RS01615. MetaNetX MNXR480.
- AMP + GTP <-> ADP + GDP in the cytoplasm. Adentylate Kinase (GTP) (EC 2.7.4.10, 2.7.4.4), encoded by 491076.4.1473_17.peg. MetaNetX MNXR95452.
- ATP -> 3,5-cyclic AMP(1-) + Diphosphate in the cytoplasm. Adenylate Cyclase (EC 4.6.1.1), encoded by HMPREF0506_RS01740 or WP_005721521.1 or WP_005721521.1 or HMPREF0506_RS01740. Rhea 15392; KEGG R00089; MetaNetX MNXR95444.
- 3,5-cyclic AMP(1-) + H2O -> AMP + H+ in the cytoplasm. 3, 5-Cyclic-Nucleotide Phosphodiesterase (EC 3.1.4.17, 3.1.4.53), encoded by WP_005719673.1. Rhea 25280; KEGG R00191; MetaNetX MNXR95886.
- Adenosine + ATP -> ADP + AMP + H+ in the cytoplasm. Adenosine Kinase (EC 2.7.1.20, 2.7.1.74), encoded by WP_005721156.1 or HMPREF0506_RS10335. Rhea 20827; KEGG R00185; MetaNetX MNXR95456.
- ADPribose + H2O -> AMP + 2 H+ + alpha-D-Ribose 5-phosphate in the cytoplasm. ADPribose Diphosphatase (EC 3.6.1.13), encoded by HMPREF0506_RS02575 or WP_005720272.1 or WP_005718852.1 or HMPREF0506_RS07020. MetaNetX MNXR95480.
- AMP + H2O -> Adenine + alpha-D-Ribose 5-phosphate in the cytoplasm. AMP nucleosidase (EC 3.2.2.4), encoded by WP_005718530.1. MetaNetX MNXR68363.
- Adenine + H2O + H+ -> Hypoxanthine + Ammonium in the cytoplasm. adenine deaminase (EC 3.5.4.2), encoded by WP_005719910.1 or HMPREF0506_RS05825. Rhea 23691; KEGG R01244; MetaNetX MNXR95443.
- H2O + adenosine 3,5-bismonophosphate(4-) -> AMP + phosphate in the cytoplasm. 3, 5-Bisphosphate Nucleotidase (EC 3.1.3.7, 3.1.3.97), no gene assigned. Rhea 10043; KEGG R00188; MetaNetX MNXR96321.
- 3,5-Cyclic nucleotide + H2O <-> Nucleoside 5-phosphate in the cytoplasm. 3,5-Cyclic-nucleotide 5-nucleotidohydrolase, encoded by WP_005719673.1.
- ATP + Ammonium + UTP -> ADP + CTP + 2 H+ + phosphate in the cytoplasm. CTP Synthase (NH3) (EC 6.3.4.2), encoded by HMPREF0506_RS01365. Rhea 16600; KEGG R00571; MetaNetX MNXR96944.
- AMP + CTP <-> ADP + CDP in the cytoplasm. adenylate kinase (CTP), encoded by 491076.4.1473_17.peg.
- ATP + CMP <-> ADP + CDP in the cytoplasm. Cytidylate Kinase (CMP) (EC 2.7.4.14, 2.7.4.25), encoded by WP_005720177.1 or HMPREF0506_RS06780. Rhea 11603; KEGG R00512; MetaNetX MNXR97047.
- CDP + Reduced thioredoxin -> dCDP + H2O + Oxidized thioredoxin in the cytoplasm. Ribonucleoside-Diphosphate Reductase (CDP) (EC 1.17.4.1), encoded by HMPREF0506_RS06485 and (HMPREF0506_RS00390 or HMPREF0506_RS06480) and (HMPREF0506_RS00385 or HMPREF0506_RS06475). KEGG R02024; MetaNetX MNXR104064.
- AMP + dCTP <-> ADP + dCDP in the cytoplasm. adenylate kinase (dCTP), encoded by 491076.4.1473_17.peg.
- ATP + dCMP <-> ADP + dCDP in the cytoplasm. Cytidylate Kinase (dCMP) (EC 2.7.4.13, 2.7.4.14, 2.7.4.25), encoded by HMPREF0506_RS06780 or WP_005720177.1. Rhea 25097; KEGG R01665; MetaNetX MNXR97053.
- CTP + Reduced thioredoxin -> dCTP + H2O + Oxidized thioredoxin in the cytoplasm. ribonucleoside-triphosphate reductase (CTP) (EC 1.17.4.2), encoded by HMPREF0506_RS00990. KEGG R02022; MetaNetX MNXR104076.
- ATP + Cytidine -> ADP + CMP + H+ in the cytoplasm. ATPcytidine 5-Phosphotransferase (EC 2.7.1.213, 2.7.1.48), encoded by HMPREF0506_RS09020 or WP_005720822.1. Rhea 24677; KEGG R00513; MetaNetX MNXR97041.
- Cytidine + GTP -> CMP + GDP + H+ in the cytoplasm. cytidine kinase (GTP) (EC 2.7.1.213, 2.7.1.48), encoded by HMPREF0506_RS09020 or WP_005720822.1. Rhea 28165; KEGG R00517; MetaNetX MNXR97042.
- Cytidine + ITP(3-) -> CMP + H+ + IDP(3-) in the cytoplasm. ITPcytidine 5-phosphotransferase (EC 2.7.4.14), encoded by WP_005720177.1 or HMPREF0506_RS06780. MetaNetX MNXR73711.
- Cytidine + UTP -> CMP + H+ + UDP in the cytoplasm. UTPcytidine 5-phosphotransferase (EC 2.7.1.48), encoded by WP_005720822.1 or HMPREF0506_RS09020. MetaNetX MNXR73672.
- 2-deoxyadenosine + H2O + H+ -> Deoxyinosine + Ammonium in the cytoplasm. Deoxyadenosine Deaminase (EC 3.5.4.4), encoded by WP_005722239.1 or HMPREF0506_RS05780. Rhea 28193; KEGG R02556; MetaNetX MNXR97076.
- ATP + 2-deoxyadenosine -> ADP + dAMP(2-) + H+ in the cytoplasm. Deoxyadenosine Kinase (EC 2.7.1.145, 2.7.1.74, 2.7.1.76), encoded by (E6A57_RS09810 or E6A57_RS09805 or HMPREF0506_RS05910 or HMPREF0506_RS05915) and (HMPREF0506_RS05915 or HMPREF0506_RS05910). Rhea 23455; KEGG R02089; MetaNetX MNXR97079.
- ATP + dAMP(2-) <-> ADP + dADP in the cytoplasm. ATP:AMP Phosphotransferase Ec:2.7.4.11, encoded by WP_005718497.1 or HMPREF0506_RS07365 or E6A57_RS01615. MetaNetX MNXR68634.
- AMP + dATP <-> ADP + dADP in the cytoplasm. adenylate kinase (dATP), encoded by 491076.4.1473_17.peg.
- dATP + GMP <-> dADP + GDP in the cytoplasm. guanylate kinase (GMPdATP) (EC 2.7.4.8), encoded by WP_005718194.1 or gmk or HMPREF0506_RS04265 or HMPREF0506_RS00415. MetaNetX MNXR69139.
- ATP + Deoxyuridine -> ADP + dUMP + H+ in the cytoplasm. Deoxyuridine Kinase (ATP:Deoxyuridine) (EC 2.7.1.145, 2.7.1.21), encoded by HMPREF0506_RS02265 or E6A57_RS03865. Rhea 28209; KEGG R02099; MetaNetX MNXR97817.
- dUMP + 5,10-Methylenetetrahydrofolate -> 7,8-Dihydrofolate + dTMP in the cytoplasm. Thymidylate Synthase (EC 2.1.1.45), encoded by 491076.4.1420_20.peg. KEGG R02101; MetaNetX MNXR104889.
- ATP + dTMP -> ADP + dTDP in the cytoplasm. DTMP Kinase (EC 2.7.4.12, 2.7.4.13, 2.7.4.9), encoded by HMPREF0506_RS08220 or WP_005725560.1. Rhea 13520; KEGG R02094; MetaNetX MNXR97804.
- ATP + dUMP <-> ADP + dUDP in the cytoplasm. ATP:dUMP Phosphotransferase (EC 3.2.1.18), encoded by WP_005718194.1 or gmk or HMPREF0506_RS04265 or HMPREF0506_RS00415 or WP_005725560.1. MetaNetX MNXR70065.
- AMP + dUTP <-> ADP + dUDP in the cytoplasm. adenylate kinase (dUTP), encoded by 491076.4.1473_17.peg.
- Guanosine + H2O -> Guanine + D-ribose in the cytoplasm. Guanosine ribohydrolase (EC 3.2.2.1), encoded by HMPREF0506_RS02805 or HMPREF0506_RS05800 or HMPREF0506_RS01480. MetaNetX MNXR69180.
- H2O + Inosine -> Hypoxanthine + D-ribose in the cytoplasm. Inosine hydrolase (EC 3.2.2.8), encoded by HMPREF0506_RS01480 or HMPREF0506_RS02805 or HMPREF0506_RS05800 or WP_005721158.1. MetaNetX MNXR69281.
- ATP + Nucleoside phosphate <-> ADP + Nucleoside diphosphate in the cytoplasm. ATP:nucleoside-phosphate phosphotransferase, encoded by gmk or HMPREF0506_RS04265 or HMPREF0506_RS00415 or WP_005718194.1.
- H2O + Nucleoside triphosphate <-> H+ + Nucleoside diphosphate + phosphate in the cytoplasm. NTP phosphohydrolase, encoded by WP_005720523.1.
- 3,5-cyclic GMP(1-) + H2O -> GMP + H+ in the cytoplasm. 3, 5-Cyclic-Nucleotide Phosphodiesterase (EC 3.1.4.17, 3.1.4.35), encoded by WP_005719673.1. Rhea 16960; KEGG R01234; MetaNetX MNXR100078.
- ATP + GMP <-> ADP + GDP in the cytoplasm. Guanylate Kinase (GMP:ATP) (EC 2.7.4.8), encoded by WP_005718194.1 or HMPREF0506_RS04265 or HMPREF0506_RS00415 or gmk or HMPREF0506_RS00415 or HMPREF0506_RS04265 or gmk or WP_005718194.1. Rhea 20783; KEGG R00332; MetaNetX MNXR100144.
- GMP + 2 H+ + NADPH -> IMP + NADP+ + Ammonium in the cytoplasm. GMP Reductase (EC 1.7.1.7), encoded by 491076.4.1234.peg. Rhea 17188; KEGG R01134; MetaNetX MNXR100382.
- L-aspartate + GTP + IMP -> N6-(1,2-Dicarboxyethyl)-AMP + GDP + 2 H+ + phosphate in the cytoplasm. Adenylosuccinate Synthase (EC 6.3.4.4), encoded by 491076.4.1235.peg. Rhea 15756; KEGG R01135; MetaNetX MNXR95495.
- H2O + IMP + NAD+ -> H+ + NADH + Xanthosine 5-phosphate in the cytoplasm. IMP Dehydrogenase (EC 1.1.1.205), encoded by 491076.4.1814_19.peg or 491076.4.239_19.peg. Rhea 11711; KEGG R01130; MetaNetX MNXR100830.
- ATP + L-glutamine + H2O + Xanthosine 5-phosphate -> AMP + L-glutamate + GMP + 2 H+ + Diphosphate in the cytoplasm. GMP Synthase (EC 6.3.5.2), encoded by 491076.4.200_17.peg. Rhea 11683; KEGG R01231; MetaNetX MNXR100384.
- ADP + Reduced thioredoxin -> dADP + H2O + Oxidized thioredoxin in the cytoplasm. Ribonucleoside-Diphosphate Reductase (ADP) (EC 1.17.4.1), encoded by (HMPREF0506_RS00385 or HMPREF0506_RS06475) and HMPREF0506_RS06485 and (HMPREF0506_RS00390 or HMPREF0506_RS06480). KEGG R02017; MetaNetX MNXR104060.
- GDP + Reduced thioredoxin -> dGDP + H2O + Oxidized thioredoxin in the cytoplasm. Ribonucleoside-Diphosphate Reductase (GDP) (EC 1.17.4.1), encoded by (HMPREF0506_RS00385 or HMPREF0506_RS06475) and HMPREF0506_RS06485 and (HMPREF0506_RS06480 or HMPREF0506_RS00390). KEGG R02019; MetaNetX MNXR104062.
- AMP + dGTP <-> ADP + dGDP in the cytoplasm. adenylate kinase (dGTP), encoded by 491076.4.1473_17.peg.
- ATP + dGMP <-> ADP + dGDP in the cytoplasm. Deoxyguanylate Kinase (dGMP:ATP) (EC 2.7.4.12, 2.7.4.13, 2.7.4.8), encoded by HMPREF0506_RS04265 or HMPREF0506_RS00415 or gmk or WP_005718194.1 or HMPREF0506_RS00415 or HMPREF0506_RS04265 or gmk or WP_005718194.1. Rhea 12700; KEGG R02090; MetaNetX MNXR97320.
- Reduced thioredoxin + UDP -> dUDP + H2O + Oxidized thioredoxin in the cytoplasm. Ribonucleoside-Diphosphate Reductase (UDP) (EC 1.17.4.1), encoded by (HMPREF0506_RS06480 or HMPREF0506_RS00390) and HMPREF0506_RS06485 and (HMPREF0506_RS00385 or HMPREF0506_RS06475). KEGG R02018; MetaNetX MNXR104066.
- ATP + Reduced thioredoxin -> dATP + H2O + Oxidized thioredoxin in the cytoplasm. ribonucleoside-triphosphate reductase (ATP) (EC 1.17.4.2), encoded by HMPREF0506_RS00990. KEGG R02014; MetaNetX MNXR104070.
- GTP + Reduced thioredoxin -> dGTP + H2O + Oxidized thioredoxin in the cytoplasm. ribonucleoside-triphosphate reductase (GTP) (EC 1.17.4.2), encoded by HMPREF0506_RS00990. KEGG R02020; MetaNetX MNXR104073.
- Reduced thioredoxin + UTP -> dUTP + H2O + Oxidized thioredoxin in the cytoplasm. ribonucleoside-triphosphate reductase (UTP) (EC 1.17.4.2), encoded by HMPREF0506_RS00990. KEGG R02023; MetaNetX MNXR104079.
- ATP + Thymidine -> ADP + dTMP + H+ in the cytoplasm. Thymidine Kinase (ATP:Thymidine) (EC 2.7.1.145, 2.7.1.21), encoded by HMPREF0506_RS02265 or E6A57_RS03865. KEGG R01567; MetaNetX MNXR104885.
- ATP + UMP <-> ADP + UDP in the cytoplasm. UMP Kinase (EC 2.7.4.14, 2.7.4.22, 2.7.4.4), encoded by HMPREF0506_RS07365 or WP_005718497.1 or E6A57_RS01615 or WP_005718194.1 or HMPREF0506_RS04265 or HMPREF0506_RS00415 or gmk. KEGG R00158; MetaNetX MNXR105118.
- AMP + UTP <-> ADP + UDP in the cytoplasm. Uridine triphosphate:AMP phosphotransferase (EC 2.7.4.10), encoded by 491076.4.1473_17.peg. MetaNetX MNXR73615.
- H2O + xanthosine -> D-ribose + Xanthine in the cytoplasm. Xanthosine hydrolase (EC 3.2.2.8), encoded by HMPREF0506_RS05800 or HMPREF0506_RS02805 or HMPREF0506_RS01480. MetaNetX MNXR70077.
- ATP + Deoxyguanosine -> ADP + dGMP + H+ in the cytoplasm. ATP:Deoxyguanosine 5-Phosphotransferase (EC 2.7.1.113), encoded by ((E6A57_RS09805 or E6A57_RS09810 or HMPREF0506_RS05915 or HMPREF0506_RS05910) and (HMPREF0506_RS05915 or HMPREF0506_RS05910)) or HMPREF0506_RS05910 or HMPREF0506_RS05915. MetaNetX MNXR1527.

Subsystem: Nucleotide interconversion